1496.32061.PATRIC.KEGGprot.bhi (csbl/cdifficile_diet_interactions): Reactions with no subsystem
Organism: an organism or community that the file does not name
104 reactions and 184 genes.
Gene identifiers with a prefix, such as nam:NAMH_1049, appear to be sequence matches in KEGG and can belong to other species.

reaction | equation | compartment | EC | gene rule | PMID
Pled | 2 GTP <-> 2 PPi + cdiGMP + 2 H+ | cytosol | 2.7.7.65 | nam:NAMH_1049 or aell:AELL_1564 or cdc:CD196_0477 or pht:BLM14_10260 or mfz:AOB57_012800 or clj:CLJU_c28290 or rbe:RBE_0973 or kst:KSMBR1_1896 or gtl:EP073_00665 or mbu:Mbur_2108 or brn:D1F64_13535 or ahs:AHALO_0538 or ome:OLMES_3581 or mpz:Marpi_0688 or emt:CPZ25_011810 or jal:BZG29_19220 or dei:C4375_17490 or mbu:Mbur_1899 or aar:Acear_0873 or mgm:Mmc1_2943 or tjr:TherJR_1765 or mpy:Mpsy_3013 or acp:A2cp1_2397 or nap:C3L23_00405 or gpa:GPA_18190 or paih:ASL14_26080 or orm:HTY61_05640 or rpg:MA5_02515 or mmaz:MmTuc01_3093 or cthd:CDO33_10005 or hebr:AEBR_0662 or mev:Metev_1159 or arc:ABLL_1602 or mzi:HWN40_06070 or afl:Aflv_1936 or ahs:AHALO_2094 or wen:wHa_01880 or pseg:D3H65_14115 or cpaf:C6V80_04745 or hho:HydHO_1391 or nap:C3L23_05350 or mpli:E1742_00420 or ddf:DEFDS_0740 or mls:MSLAZ_1145 or taf:THA_710 or pdc:CDIF630_00650 | -
Phosphodiesterase (Misleading) | H2O + cdiGMP <-> 5'-Phosphoguanylyl(3'->5')guanosine + H+ | cytosol | 3.1.4.52 | pzu:PHZ_c0552 or enf:AKI40_0896 or vas:GT360_09370 or lbq:CKQ53_14005 or enr:H650_10540 or keu:S101446_02025 or vcl:VCLMA_A1440 or kna:B0W47_00965 or ksc:CD178_02739 | -
NADH:(quinone-acceptor) oxidoreductase | Vitamin K + NADH + H+ <-> Reduced Vitamin K + NAD | cytosol | 1.6.5.2 | bbp:BBPR_1114 or dwd:DSCW_49790 or mhi:Mhar_2273 or dto:TOL2_C35980 or cdf:CD630_08100 or dat:HRM2_16600 or cdc:CD196_1330 or rpj:N234_36945 | -
2-oxoglutarate synthase | Succinyl-CoA + CO2 + H+ + Reducedferredoxin <-> CoA + 2-Oxoglutarate + Oxidizedferredoxin | cytosol | 1.2.7.3 | cdc:CD196_2063 or pdc:CDIF630_02672 or cdf:CD630_21980 or pfu:PF1771 or cdc:CD196_2060 or cdf:CD630_01180 or pdc:CDIF630_02671 or cdf:CD630_01150 or cdf:CD630_01160 or pdc:CDIF630_02670 or pdc:CDIF630_02431 or pdc:CDIF630_02669 or cdf:CD630_01170 | -
6-Phospho-Beta-D-Glucosyl-(1->4)-D-Glucose 6-Phosphoglucohydrolase | cellobiose 6-phoshate + H2O <-> beta-D-Glucose + beta-D-Glucose 6-phosphate | cytosol | 3.2.1.86 | cdc:CD196_0767 or cdc:CD196_2921 or cdc:CD196_2927 or cdc:CD196_2871 or cdc:CD196_0374 or cdc:CD196_2731 or cdc:CD196_2907 or cdc:CD196_2887 | -
O3-Acetyl-L-serine acetate-lyase (adding hydrogen sulfide) | H2S2O3 + O-Acetyl-L-serine + trdrd <-> Sulfite + L-Cysteine + Acetate + H+ + trdox | cytosol | 2.5.1.47, 2.5.1.49 | cdf:CD630_16650 or cdf:CD630_15940 or pfla:Pflav_073950 or cdf:CD630_18250 | -
Citrate Oxaloacetate-Lyase (Forming Acetate From The Pro-S Carboxymethyl Group Of Citrate) | Citrate <-> Oxaloacetate + Acetate | cytosol | 4.1.3.6 | sia:M1425_0440 | -
Hydrogen Sulfide Nadp Oxidoreductase | 3 H2O + NADP + H2S <-> NADPH + 5 H+ + Sulfite | cytosol | - | cdf:CD630_22310 or cdf:CD630_22320 or tsh:Tsac_1655 or cdc:CD196_2089 | -
Protein biosynthesis | 0.5 L-Alanine + 0.25 L-Arginine + 0.5 L-Asparagine + 0.5 L-Aspartate + 0.05 L-Cysteine + 0.25 L-Glutamine + 0.5 L-Glutamate + 0.5 Glycine + 0.05 L-Histidine + 0.5 L-Isoleucine + 0.5 L-Leucine + 0.5 L-Lysine + 0.25 L-Methionine + 0.5 L-Phenylalanine + 0.25 L-Proline + 0.5 L-Serine + 0.5 L-Threonine + 0.05 L-Tryptophan + 0.25 L-Tyrosine + 0.5 L-Valine + H2O + 20 ATP -> Protein biosynthesis + 20 ADP + 20 Phosphate | cytosol | - | - | -
Biomass Reaction | 0.4 Protein biosynthesis + 0.15 RNA transcription + 0.05 DNA replication + 0.05 Lipid + 0.2 Cell Wall polymer + 0.2 Cofactor Pool + 20 H2O + 20 ATP -> Biomass + 20 ADP + 20 Phosphate | cytosol | - | - | -
thiazole phosphate synthesis | ATP + L-Tyrosine + L-Cysteine + 1-deoxy-D-xylulose5-phosphate -> 4-Hydroxy-benzylalcohol + H2O + CO2 + PPi + AMP + L-Alanine + 2 H+ + 4-Methyl-5--2-phosphoethyl-thiazole | cytosol | - | - | -
N-Acetylmuramoyl-Ala amidohydrolase | N-Acetylmuramoyl-Ala + H2O <-> N-Acetyl-D-muramoate + L-Alanine | cytosol | 3.5.1.28 | cdc:CD196_1488 or cdf:CD630_18980 or cpo:COPRO5265_1143 or csq:CSCA_5254 or ctyk:CTK_C04620 or aur:HMPREF9243_1865 or meku:HUW50_01510 or sth:STH1089 or cdrk:B9W14_18950 or cdc:CD196_2625 or cno:NT01CX_2157 or ctyk:CTK_C04630 or phx:KGNDJEFE_00736 or eat:EAT1b_2208 or pdc:CDIF630_03024 or cdc:CD196_0734 or cbol:CGC65_22710 or pdc:CDIF630_02416 or hmo:HM1_2867 or bacy:QF06_16205 or pdc:CDIF630_03047 or cth:Cthe_0605 or bacq:DOE78_23035 or aqt:FN924_06715 or fpf:DCC35_18615 or hhw:NCTC503_02168 or cdf:CD630_01060 or pek:FFJ24_018405 or micg:GJV80_20440 or roc:HF520_02550 or cbk:CLL_A3205 or cdf:CD630_35630 or carg:RSJ17_10895 | -
4-hydroxy-benzyl-alcohol dehydrogenase | NAD + 4-Hydroxy-benzylalcohol <-> NADH + H+ + p-Hydroxybenzaldehyde | cytosol | - | - | -
CTP:tRNA cytidylyltransferase | CTP + tRNA with a 3' cytidine <-> tRNA with a 3' CC + PPi + H+ | cytosol | 2.7.7.72 | carg:RSJ17_11065 or cdc:CD196_2312 or taci:TDSAC_1224 | -
ATP:tRNA adenylyltransferase | tRNA with a 3' CC + ATP <-> tRNA with a 3' CCA end + PPi + H+ | cytosol | 2.7.7.72 | carg:RSJ17_11065 or cdc:CD196_2312 or taci:TDSAC_1224 | -
Methanol Hydrogen Peroxide Oxidoreductase | Methanol + H2O2 -> Formaldehyde + 2 H2O | cytosol | 1.11.1.21, 1.11.1.6, 1.11.1.7 | rsa:RSal33209_0845 | -
(5-L-Glutamyl)-Peptide:Se-Methylselenocysteine 5-Glutamyltransferase | Se-Methylselenocysteine + (5-L-Glutamyl)-peptide <-> 5-L-Glutamyl-Se-methylselenocysteine + Peptide | cytosol | 2.3.2.2 | cdf:CD630_15340 or hpaz:K756_11830 | -
gamma-glutamyltranspeptidase family protein | Leukotriene C4 + H2O <-> LTD4 + 2-Aminoglutaric acid | cytosol | 2.3.2.2 | cdf:CD630_15340 or hpaz:K756_11830 | -
Gamma Glutamyl Beta Aminopropiononitrile Amidohydrolase | 2-Aminoglutaric acid + H+ + L-3-Cyanoalanine -> gamma-Glutamyl-3-aminopropiononitrile + H2O + CO2 | cytosol | - | cdf:CD630_15340 or hpaz:K756_11830 | -
rxn03282 | 5beta-Cholestane-3alpha,7alpha,26-triol + NAD <-> 3alpha,7alpha-Dihydroxy-5beta-cholestan-26-al + NADH + H+ | cytosol | 1.1.1.1 | toc:Toce_0214 or pfu:PF0075 | -
3alpha,7alpha-Dihydroxy-5beta-cholestan-26-al:NAD+ oxidoreductase | H2O + NAD + 3alpha,7alpha-Dihydroxy-5beta-cholestan-26-al <-> 3alpha,7alpha-Dihydroxy-5beta-cholestanate + NADH + 2 H+ | cytosol | 1.2.1.3 | cdc:CD196_2070 | -
Dihydrolipoamide Dehydrogenase | Dihydrolipoamide + NAD <-> Lipoamide + NADH + H+ | cytosol | 1.8.1.4 | cdc:CD196_0669 or cdc:CD196_0040 | -
3-Methyl-2-Oxobutanoate:Lipoamide Oxidoreductase(Decarboxylating And Acceptor-2-Methylpropanoylating) | 3-Methyl-2-oxobutanoate + H+ + Lipoamide -> S-(2-Methylpropionyl)-dihydrolipoamide + CO2 | cytosol | 1.2.4.4 | vbs:EGM51_15505 | -
2-oxoisovalerate dehydrogenase, putative / 3-methyl-2-oxobutanoate dehydrogenase, putative / branched-chain alpha-keto acid dehydrogenase E1 alpha subunit, putative | 2-Oxo-3-methylvalerate + H+ + Lipoamide <-> S-(2-Methylbutanoyl)-dihydrolipoamide + CO2 | cytosol | 1.2.4.4 | vbs:EGM51_15505 | -
PYRUVATEDECARB-RXN | Pyruvate + H+ + Lipoamide -> S-Acetyldihydrolipoamide + CO2 | cytosol | 1.2.4.1 | lgo:JCM16774_1759 or lhf:JCM16775_0837 | -
Monocarboxylic acid amide amidohydrolase | Monocarboxylic acid amide + H2O <-> NH3 + Carboxylic acid | cytosol | 3.5.1.4 | lagg:B0E33_10030 or fbt:D770_25305 | -
precorrin-6Y C5,15-methyltransferase (decarboxylating) | Cobalt-precorrin 6B + 2 S-Adenosyl-L-methionine <-> Cobalt-precorrin 8 + CO2 + 2 S-Adenosyl-homocysteine + H+ | cytosol | 2.1.1.132 | mfs:MFS40622_0928 or cdc:CD196_3203 or cdc:CD196_3204 | -
3'(2'),5'-BISPHOSPHATE-NUCLEOTIDASE-RXN | Adenosine 3-5-bisphosphate + H2O -> Phosphate + AMP | cytosol | 3.1.3.7 | txy:Thexy_1257 or oho:Oweho_1258 or kst:KSMBR1_2007 or cdc:CD196_1175 or dal:Dalk_2742 | -
Udp Glucose Nad 6 Oxidoreductase | H2O + NAD + UDP-glucose -> UDPglucuronate + NADH + 4 H+ | cytosol | - | cdc:CD196_2612 | -
Aconitate Hydratase, Glyoxysome | Citrate <-> Isocitrate | cytosol | 4.2.1.3 | cdc:CD196_0782 | -
2-Propyn-1-al:NAD+ oxidoreductase | 2-Propyn-1-al + H2O + NAD <-> Propynoate + NADH + 2 H+ | cytosol | 1.2.1.3 | cdc:CD196_2070 | -
ATP:N-acetyl-D-glucosamine 1-phosphotransferase | ATP + N-Acetyl-beta-D-glucosamine <-> 2-acetamido-2-deoxy-1-O-phosphonato-alpha-D-glucopyranose + ADP + H+ | cytosol | 2.7.1.162 | rtr:RTCIAT899_CH00165 or mro:MROS_1678 | -
Cyanoglycoside glucohydrolase | Cyanoglycoside + H2O <-> Cyanohydrin + D-Glucose | cytosol | 3.2.1.21 | noa:BKM31_32915 or now:GBF35_11770 | -
ATP:adenylylsulfate 3'-phosphotransferase | Adenylylselenate + ATP <-> 3'-Phosphoadenylylselenate + ADP + H+ | cytosol | 2.7.1.25 | age:AA314_06455 or azz:DEW08_13305 or dvn:HQ394_03370 or cace:CACET_c13400 or siw:GH266_22410 | -
dTDPglucose 4-epimerase | dTDPglucose <-> dTDP-galactose | cytosol | 5.1.3.2 | cdc:CD196_2555 | -
Nicotinate Nucleotide Pyrophosphate Phosphoribosyltransferase Carboxylating | H+ + 5 PRPP + 3 Quinolinate -> 6 PPi + 13 CO + 3 Nicotinate ribonucleotide | cytosol | - | pdc:CDIF630_02610 | -
acetyl-CoA:corrinoid protein O-acetyltransferase | Acetyl-CoA + Corrinoid + 2 H+ <-> Methylcorrinoid + CoA + CO | cytosol | 2.3.1.169 | cdf:CD630_07280 | -
4-(phosphonooxy)threonine:NAD oxidoreductase | NAD + 4-(Phosphonooxy)-threonine -> NADH + CO2 + 3-Amino-2-oxopropyl phosphate | cytosol | 1.1.1.262 | rhj:HZY79_12550 | -
tRNA-guanine:queuine tRNA-ribosyltransferase | Base Q + tRNA guanine <-> tRNA queuine + Guanine | cytosol | 2.4.2.29 | psf:PSE_3210 or cdc:CD196_2644 | -
Diphthine:ammonia ligase (ADP-forming) | Diphthine + ATP + NH3 <-> Diphthamide + ADP + Phosphate + H+ | cytosol | 6.3.1.14, 6.3.2.22 | pdc:CDIF630_01578 | -
Purine-Nucleoside:Phosphate Ribosyltransferase | Purine + Ribose 1-phosphate -> Nebularine + Phosphate | cytosol | 2.4.2.1 | cdc:CD196_1084 or ols:Olsu_1422 | -
Fructokinase | ATP + D-Fructose <-> ADP + H+ + D-fructose-6-phosphate | cytosol | 2.7.1.1, 2.7.1.4 | cdc:CD196_1726 | -
[enzyme]-S-sulfanylcysteine:tRNA-uridine sulfurtransferase(ATP-hydrolysing) | tRNA uridine + C15812 + ATP <-> tRNA containing s2U + C15811 + PPi + AMP | cytosol | 2.8.1.4 | pdc:CDIF630_01434 or rxy:Rxyl_1354 | -
UDP-N-acetyl-D-glucosamine:protein-O-beta-N-acetyl-D-glucosaminyl transferase | [Protein]-L-serine + UDP-N-acetylglucosamine <-> [Protein]-3-O-(N-acetyl-D-glucosaminyl)-L-serine + UDP | cytosol | 2.4.1.255 | aba:Acid345_4728 | -
(S)-2-Aceto-2-hydroxybutanoate pyruvate-lyase (carboxylating) | 2-Hydroxyethyl-ThPP + 2-Oxobutyrate <-> TPP + 2-Aceto-2-hydroxybutanoate | cytosol | 2.2.1.6 | cdc:CD196_1437 | -
2-Acetolactate pyruvate-lyase (carboxylating) | Pyruvate + 2-Hydroxyethyl-ThPP <-> TPP + ALCTT | cytosol | 2.2.1.6 | cdc:CD196_1437 | -
UDP-glucose:ditrans,octacis-undecaprenyl-phosphate glucose phosphotransferase | (2Z,6Z,10Z,14Z,18Z,22Z,26Z,30Z,34E,38E)-3,7,11,15,19,23,27,31,35,39,43-undecamethyltetratetraconta-2,6,10,14,18,22,26,30,34,38,42-undecaen-1-yl phosphate + UDP-glucose <-> alpha-D-Glucopyranosyl-diphospho-ditrans,octacis-undecaprenol + UMP | cytosol | 2.7.8.31 | pbor:BSF38_00473 | -
Atp:L-Selenomethione S-Adenosyltransferase | H2O + ATP + Selenomethionine <-> Se-Adenosylselenomethionine + Phosphate + PPi + H+ | cytosol | 2.5.1.6 | cdf:CD630_01300 | -
Cytochrome C Oxidase | 4 Cytochrome c2+ + O2 + 4 H+ <-> 4 Cytochrome c3+ + 2 H2O | cytosol | 1.7.2.1, 1.9.3.1 | hhy:Halhy_4875 | -
Sterol Nadph Oxygen Oxidoreductase 14 Methyl Cleaving | 2 Obtusifoliol + 2 NADPH + 3 O2 -> 2 delta8,14 -Sterol + 2 H2O + 2 NADP + 2 Formate + 4 H+ | cytosol | - | mmob:F6R98_20975 | -
Lanosterol Nadph Oxygen Oxidoreductase 14 Methyl Cleaving | 2 Lanosterol + 2 NADPH + 3 O2 -> 2 4,4-Dimethyl-5alpha-cholesta-8,14,24-trien-3beta-ol + 2 H2O + 2 NADP + 2 Formate + 4 H+ | cytosol | - | mmob:F6R98_20975 | -
Histidinol dehydrogenase | H2O + 2 NAD + L-Histidinol <-> 2 NADH + 3 H+ + L-Histidine | cytosol | 1.1.1.23 | cdf:CD630_15820 | -
Se-Adenosylselenohomocysteine hydrolase | Se-Adenosylselenohomocysteine + H2O <-> Selenohomocysteine + Adenosine | cytosol | 3.3.1.1 | prg:RB151_009590 | -
mevalonate kinase (utp) | Mevalonic acid + UTP <-> 5-phosphomevalonate + UDP + H+ | cytosol | - | - | -
CDP-Diacylglycerol pyrophostatase (n-C14:0) | CDP-1,2-ditetradecanoylglycerol + H2O <-> 1,2-ditetradecanoyl-sn-glycerol 3-phosphate + CMP + H+ | cytosol | 3.6.1.26 | - | -
diacylglycerol kinase (n-C14:0) | 1,2-Diacyl-sn-glycerol ditetradecanoyl + ATP <-> ADP + 1,2-ditetradecanoyl-sn-glycerol 3-phosphate | cytosol | 2.7.1.107 | - | -
Phospholipase A1 (phosphatidate, n-C14:0) (periplasm) | H2O + 1,2-ditetradecanoyl-sn-glycerol 3-phosphate <-> H+ + Myristic acid + 2-tetradecanoyl-sn-glycerol 3-phosphate | cytosol | 3.1.1.32 | - | -
Lysophospholipase L2 (2-acylglycerophosphotidate, n-C14:0) | 2-tetradecanoyl-sn-glycerol 3-phosphate + H2O <-> Myristic acid + 2 H+ + Glycerol-3-phosphate | cytosol | 3.1.1.5 | - | -
Phosphatidylglycerol synthase (n-C16:0) | CDP-1,2-dihexadecanoylglycerol + Glycerol-3-phosphate <-> Phosphatidylglycerophosphate dihexadecanoyl + CMP | cytosol | 2.7.8.5 | - | -
Lipid composition | 0.005 Phosphatidylglycerophosphate ditetradecanoyl + 0.005 Phosphatidylglycerophosphate dihexadecanoyl + 0.005 Phosphatidylglycerol dioctadecanoyl + 0.005 Diglucosyl-1,2 dipalmitoylglycerol + 0.005 Diglucosyl-1,2 dimyristoylglycerol + 0.005 Monoglucosyl-1,2 dipalmitoylglycerol + 0.005 Monoglucosyl-1,2 dimyristoylglycerol -> Lipid | cytosol | - | - | -
Phosphatidylglycerol synthase (n-C14:0) | Glycerol-3-phosphate + CDP-1,2-ditetradecanoylglycerol <-> Phosphatidylglycerophosphate ditetradecanoyl + CMP | cytosol | 2.7.8.5 | - | -
Lysophospholipase L1 (2-acylglycerophosphotidate, n-C18:0) (periplasm) | H2O + 1-octadecanoyl-sn-glycerol 3-phosphate <-> H+ + Glycerol-3-phosphate + ocdca | cytosol | 3.1.1.5 | - | -
Lysophospholipase L2 (2-acylglycerophosphotidate, n-C16:0) | H2O + 2-hexadecanoyl-sn-glycerol 3-phosphate <-> 2 H+ + Glycerol-3-phosphate + Palmitate | cytosol | 3.1.1.5 | - | -
Phospholipase A1 (phosphatidate, n-C16:0) (periplasm) | H2O + 1,2-dihexadecanoyl-sn-glycerol 3-phosphate <-> 2-hexadecanoyl-sn-glycerol 3-phosphate + H+ + Palmitate | cytosol | 3.1.1.32 | - | -
Phospholipase A2 (phosphatidate, n-C18:0) (periplasm) | H2O + 1,2-dioctadecanoyl-sn-glycerol 3-phosphate <-> 1-octadecanoyl-sn-glycerol 3-phosphate + 2 H+ + ocdca | cytosol | 3.1.1.4 | - | -
rxn47121_c | UTP + Deoxyadenosine <-> UDP + H+ + dAMP | cytosol | - | - | -
Protoporphyrinogen oxidase | 3 O2 + 6 H+ + ProtoporphyrinogenIX <-> 6 H2O + Protoporphyrin | cytosol | 1.3.3.4 | - | -
protoporphyrinogen oxidase (anaerobic) | 3 Fumarate + ProtoporphyrinogenIX <-> 3 Succinate + Protoporphyrin | cytosol | 1.3.3.4 | - | -
RNA transcription | 0.5 CTP + 0.5 UTP + 2 ATP + 0.5 GTP + H2O -> RNA transcription + 2 ADP + 2 Phosphate + PPi | cytosol | - | - | -
4-amino-2-methyl-5-phosphomethylpyrimidine synthetase | H2O + AIR -> 2 Formate + 4 H+ + 4-Amino-5-phosphomethyl-2-methylpyrimidine | cytosol | - | - | -
Peptidoglycan synthesis | Undecaprenyl-diphospho-N-acetylmuramoyl-(N-acetylglucosamine)-L-alanyl-gamma-D-glutamyl-L-lysyl-D-alanyl-D-alanine + Undecaprenyl-diphospho-N-acetylmuramoyl--N-acetylglucosamine-L-ala-D-glu-meso-2-6-diaminopimeloyl-D-ala-D-ala + 4 ATP + H2O -> generic peptidoglycan (mass) + Bactoprenyl diphosphate + 0.5 D-Alanine + 4 ADP + 4 Phosphate | cytosol | - | - | -
Gram positive cell wall biosynthesis | 0.05 Teichoic acid + 1.5 generic peptidoglycan (mass) -> Cell Wall polymer | cytosol | - | - | -
diacylglycerol kinase (n-C16:0) | 1,2-Diacyl-sn-glycerol dihexadecanoyl + ATP <-> 1,2-dihexadecanoyl-sn-glycerol 3-phosphate + ADP | cytosol | 2.7.1.107 | - | -
CDP-Diacylglycerol pyrophostatase (n-C16:0) | CDP-1,2-dihexadecanoylglycerol + H2O <-> CMP + H+ + 1,2-dihexadecanoyl-sn-glycerol 3-phosphate | cytosol | 3.6.1.26 | - | -
nitrite oxidase | O2 + 2 Nitrite -> 2 Nitrate + 2 H+ | cytosol | - | - | -
DNA replication | dATP + 0.5 dCTP + TTP + 0.5 dGTP + 4 ATP + H2O -> DNA replication + 4 ADP + 4 Phosphate + PPi | cytosol | - | - | -
Sodium Pump | H2O [extracellular] + ATP [cytosol] + 2 K+ [extracellular] + 3 Na+ [extracellular] <-> ADP [cytosol] + Phosphate [cytosol] + H+ [cytosol] + 2 K+ [cytosol] + 3 Na+ [cytosol] | several | 3.6.3.9, 7.2.2.l | - | -
4-Aminobenzoate Hydroxylase | NADH-P-OR-NOP + O2 + 2 H+ + ABEE <-> NAD(P)+ + H2O + CO2 + p-Aminophenol | cytosol | 1.14.13.27 | - | -
4-Hydroxybenzoate,Nad(P)H:Oxygen Oxidoreductase (1-Hydroxylating, Decarboxylating) | O2 + 2 H+ + 4-Hydroxybenzoate + NADH-P-OR-NOP <-> H2O + CO2 + Quinol + NAD(P)+ | cytosol | 1.14.13.64 | - | -
myristoyl-UDP-glucosyltransferase (monoglucosyl) | UDP-glucose + 1,2-Diacyl-sn-glycerol ditetradecanoyl <-> UDP + Monoglucosyl-1,2 dimyristoylglycerol | cytosol | - | - | -
myristoyl-UDP-glucosyltransferase (diglucosyl) | Monoglucosyl-1,2 dimyristoylglycerol + UDP-glucose <-> Diglucosyl-1,2 dimyristoylglycerol + UDP | cytosol | - | - | -
alcohol dehydrogenase [NAD(P)+] | NAD + H+ + Fenchyl alcohol <-> NADH + (S)-(-)-Citronellal | cytosol | 1.1.1.71 | - | -
Aldehyde Dehydrogenase [Nad(P)+] | (S)-(-)-Citronellal + H2O + NAD <-> Decanoate + NADH | cytosol | 1.2.1.5 | - | -
Deoxycytidine kinase | dGTP + Deoxycytidine <-> ADP + H+ + dCMP | cytosol | 2.7.1.74 | - | -
palmitoyl-UDP-glucosyltransferase (monoglucosyl) | UDP-glucose + 1,2-Diacyl-sn-glycerol dihexadecanoyl <-> UDP + Monoglucosyl-1,2 dipalmitoylglycerol | cytosol | - | - | -
palmitoyl-UDP-glucosyltransferase (diglucosyl) | Monoglucosyl-1,2 dipalmitoylglycerol + UDP-glucose <-> Diglucosyl-1,2 dipalmitoylglycerol + UDP | cytosol | - | - | -
Teichoic acid biosynthesis | N-Acetyl-beta-D-mannosaminyl-1,4-N-acetyl-D- glucosaminyldiphosphoundecaprenol + CDPglycerol -> CMP + Teichoic acid | cytosol | - | - | -
Deoxycytidine kinase | ATP + Deoxycytidine -> H+ + dCMP + dGDP | cytosol | 2.7.1.74 | - | -
Acetyl-Coa Carboxylase (Biotin-Dependent) | Carboxybiotin-carboxyl-carrier protein + Acetyl-CoA <-> Malonyl-CoA + Holo-[carboxylase] | cytosol | 6.4.1.2 | cdf:CD630_19360 or cdc:CD196_1817 | -
fatty acid synthase (n-C8:0), lumped reaction | 6 NADPH + Acetyl-CoA + 8 H+ + 3 Malonyl-CoA -> octanoate + 2 H2O + 6 NADP + 4 CoA + 3 CO2 | cytosol | - | - | -
fatty acid synthase (n-C10:0) | 2 NADPH + 3 H+ + Malonyl-CoA + octanoate -> H2O + 2 NADP + CoA + CO2 + Decanoate | cytosol | - | - | -
biotin carboxylase | ATP + H2CO3 + Holo-[carboxylase] <-> ADP + Phosphate + H+ + Carboxybiotin-carboxyl-carrier protein | cytosol | 6.3.4.14 | cdf:CD630_19380 | -
cardiolipin synthase (periplasmic, n-C18:0) | 2 Phosphatidylglycerol dioctadecanoyl <-> cardiolipin tetraoctadecanoyl + Glycerol | cytosol | - | - | -
cardiolipin hydrolase (periplasm, n-C18:0) | cardiolipin tetraoctadecanoyl + H2O <-> 1,2-dioctadecanoyl-sn-glycerol 3-phosphate + Phosphatidylglycerol dioctadecanoyl | cytosol | - | - | -
RXN-11289 | Isopentenyldiphosphate + DMAPP + H2 <-> neryl diphosphate + PPi + 4 H+ | cytosol | - | - | -
RXN-11280 | neryl diphosphate + 3 H+ <-> neryl cation + PPi | cytosol | - | - | -
RXN-11281 | neryl cation <-> alpha-terpinyl cation + H2 | cytosol | - | - | -
1,2-Dihydroxy-1,2-dihydrophenylacetyl-CoA Hydratase/Isomerase/Ketothiolase complex | 1,2-Dihydroxy-1,2-dihydrophenylacetyl-CoA + 2 H2O + CoA <-> Acetyl-CoA + H+ + (3S)-3-Hydroxyadipyl-CoA + H2 | cytosol | - | - | -
Cofactor Pool | 0.005 Ca2+ + 0.005 K+ + 0.005 BIOT + 0.005 PAN + 0.005 Pyridoxol + 0.005 Folate + 0.005 Nicotinamide + 0.005 ABEE + 0.005 Riboflavin + 0.005 Thiamin + 0.005 Co2+ + 0.005 Mn2+ + 0.005 Mg + 0.005 Na+ + 0.005 Fe2+ + 0.005 Cl- + 0.005 Acetyl-CoA + 0.0005 CoA + 0.0005 FAD + 0.005 NAD + 0.005 NADH + 0.005 NADP + 0.005 NADPH + 0.005 ATP + 0.005 ADP + 0.5 Phosphate + 0.005 PPi + 0.005 GTP + 0.005 GDP -> Cofactor Pool | cytosol | - | - | -
Fatty acid oxidation (n-C16:0) | 7 NADH + PPi + AMP + 8 Acetyl-CoA + 8 H+ + 7 FADH2 -> 7 H2O + ATP + 7 NAD + 8 CoA + 7 FAD + Palmitate | cytosol | - | - | -
Fatty acid oxidation (octadecanoate) | 8 NADH + PPi + AMP + 9 Acetyl-CoA + 9 H+ + 8 FADH2 -> 8 H2O + ATP + 8 NAD + 9 CoA + 8 FAD + ocdca | cytosol | - | - | -
Fatty acid oxidation (tetradecanoate) | 6 NADH + PPi + AMP + 7 Acetyl-CoA + 7 H+ + 6 FADH2 -> 6 H2O + ATP + 6 NAD + 7 CoA + 6 FAD + Myristic acid | cytosol | - | - | -
Phenylacetyl-CoA oxygenase/reductase | O2 + Phenylacetyl-CoA + H2 <-> 1,2-Dihydroxy-1,2-dihydrophenylacetyl-CoA | cytosol | - | - | -
RXN-11287 | alpha-terpinyl cation <-> H+ + (-)-beta-Phellandrene | cytosol | - | - | -

Genes: nam:NAMH_1049, aell:AELL_1564, cdc:CD196_0477, pht:BLM14_10260, mfz:AOB57_012800, clj:CLJU_c28290, rbe:RBE_0973, kst:KSMBR1_1896, gtl:EP073_00665, mbu:Mbur_2108, brn:D1F64_13535, ahs:AHALO_0538, ome:OLMES_3581, mpz:Marpi_0688, emt:CPZ25_011810, jal:BZG29_19220, dei:C4375_17490, mbu:Mbur_1899, aar:Acear_0873, mgm:Mmc1_2943, tjr:TherJR_1765, mpy:Mpsy_3013, acp:A2cp1_2397, nap:C3L23_00405, gpa:GPA_18190, paih:ASL14_26080, orm:HTY61_05640, rpg:MA5_02515, mmaz:MmTuc01_3093, cthd:CDO33_10005, hebr:AEBR_0662, mev:Metev_1159, arc:ABLL_1602, mzi:HWN40_06070, afl:Aflv_1936, ahs:AHALO_2094, wen:wHa_01880, pseg:D3H65_14115, cpaf:C6V80_04745, hho:HydHO_1391, nap:C3L23_05350, mpli:E1742_00420, ddf:DEFDS_0740, mls:MSLAZ_1145, taf:THA_710, pdc:CDIF630_00650, pzu:PHZ_c0552, enf:AKI40_0896, vas:GT360_09370, lbq:CKQ53_14005, enr:H650_10540, keu:S101446_02025, vcl:VCLMA_A1440, kna:B0W47_00965, ksc:CD178_02739, bbp:BBPR_1114, dwd:DSCW_49790, mhi:Mhar_2273, dto:TOL2_C35980, cdf:CD630_08100, dat:HRM2_16600, cdc:CD196_1330, rpj:N234_36945, cdc:CD196_2063, pdc:CDIF630_02672, cdf:CD630_21980, pfu:PF1771, cdc:CD196_2060, cdf:CD630_01180, pdc:CDIF630_02671, cdf:CD630_01150, cdf:CD630_01160, pdc:CDIF630_02670, pdc:CDIF630_02431, pdc:CDIF630_02669, cdf:CD630_01170, cdf:CD630_07280, cdc:CD196_0767, cdc:CD196_2921, cdc:CD196_2927, cdc:CD196_2871, cdc:CD196_0374, cdc:CD196_2731, cdc:CD196_2907, cdc:CD196_2887, cdf:CD630_16650, cdf:CD630_15940, pfla:Pflav_073950, cdf:CD630_18250, carg:RSJ17_11065, cdc:CD196_2312, taci:TDSAC_1224, cdf:CD630_22310, cdf:CD630_22320, tsh:Tsac_1655, cdc:CD196_2089, cdc:CD196_1488, cdf:CD630_18980, cpo:COPRO5265_1143, csq:CSCA_5254, ctyk:CTK_C04620, aur:HMPREF9243_1865, meku:HUW50_01510, sth:STH1089, cdrk:B9W14_18950, cdc:CD196_2625, cno:NT01CX_2157, ctyk:CTK_C04630, phx:KGNDJEFE_00736, eat:EAT1b_2208, pdc:CDIF630_03024, cdc:CD196_0734, cbol:CGC65_22710, pdc:CDIF630_02416, hmo:HM1_2867, bacy:QF06_16205, pdc:CDIF630_03047, cth:Cthe_0605, bacq:DOE78_23035, aqt:FN924_06715, fpf:DCC35_18615, hhw:NCTC503_02168, cdf:CD630_01060, pek:FFJ24_018405, micg:GJV80_20440, roc:HF520_02550, cbk:CLL_A3205, cdf:CD630_35630, carg:RSJ17_10895, rsa:RSal33209_0845, cdf:CD630_15340, hpaz:K756_11830, cdf:CD630_19360, cdc:CD196_1817, toc:Toce_0214, pfu:PF0075, sia:M1425_0440, cdc:CD196_0669, cdc:CD196_0040, lagg:B0E33_10030, fbt:D770_25305, mfs:MFS40622_0928, cdc:CD196_3203, cdc:CD196_3204, txy:Thexy_1257, oho:Oweho_1258, kst:KSMBR1_2007, cdc:CD196_1175, dal:Dalk_2742, cdf:CD630_19380, cdc:CD196_2612, cdc:CD196_0782, cdc:CD196_2070, rtr:RTCIAT899_CH00165, mro:MROS_1678, vbs:EGM51_15505, noa:BKM31_32915, now:GBF35_11770, age:AA314_06455, azz:DEW08_13305, dvn:HQ394_03370, cace:CACET_c13400, siw:GH266_22410, cdc:CD196_2555, pdc:CDIF630_02610, rhj:HZY79_12550, psf:PSE_3210, cdc:CD196_2644, pdc:CDIF630_01578, cdc:CD196_1084, ols:Olsu_1422, cdc:CD196_1726, pdc:CDIF630_01434, rxy:Rxyl_1354, aba:Acid345_4728, cdc:CD196_1437, lgo:JCM16774_1759, lhf:JCM16775_0837, pbor:BSF38_00473, cdf:CD630_01300, hhy:Halhy_4875, mmob:F6R98_20975, cdf:CD630_15820, prg:RB151_009590